A KEGG organism pathway
Organism: Geobacter sp. SVR (Prokaryotes > Bacteria > Thermodesulfobacteriota > Geobacter)
Derived from the reference map by orthology, which does not show that the pathway is active here.

[Reaction sequence 1]
(1) Phosphoenolpyruvate + D-Erythrose 4-phosphate => 2-Dehydro-3-deoxy-D-arabino-heptonate 7-phosphate. Phosphoenolpyruvate + D-Erythrose 4-phosphate + H2O <=> 2-Dehydro-3-deoxy-D-arabino-heptonate 7-phosphate + Orthophosphate (R01826, EC 2.5.1.54). Catalysed by 3-deoxy-7-phosphoheptulonate synthase: aroF (GSVR_27950); 3-deoxy-7-phosphoheptulonate synthase: aroG-2 (GSVR_29200), aroG-1 (GSVR_34160).
(2) 2-Dehydro-3-deoxy-D-arabino-heptonate 7-phosphate => 3-Dehydroquinate. 2-Dehydro-3-deoxy-D-arabino-heptonate 7-phosphate <=> 3-Dehydroquinate + Orthophosphate (R03083, EC 4.2.3.4). Catalysed by 3-dehydroquinate synthase: GSVR_25890.
(3) 3-Dehydroquinate <=> 3-Dehydroshikimate. 3-Dehydroquinate <=> 3-Dehydroshikimate + H2O (R03084, EC 4.2.1.10). Catalysed by 3-dehydroquinate dehydratase II: aroQ (GSVR_25870).
(4) 3-Dehydroshikimate <=> Shikimate. Shikimate + NADP+ <=> 3-Dehydroshikimate + NADPH + H+ (R02413, EC 1.1.1.25). Catalysed by shikimate dehydrogenase: aroE (GSVR_14300).
(5) Shikimate => Shikimate 3-phosphate. ATP + Shikimate <=> ADP + Shikimate 3-phosphate (R02412, EC 2.7.1.71). Catalysed by shikimate kinase: aroK (GSVR_14290), GSVR_28930.
(6) Shikimate 3-phosphate <=> 5-O-(1-Carboxyvinyl)-3-phosphoshikimate. Phosphoenolpyruvate + Shikimate 3-phosphate <=> Orthophosphate + 5-O-(1-Carboxyvinyl)-3-phosphoshikimate (R03460, EC 2.5.1.19). Catalysed by 3-phosphoshikimate 1-carboxyvinyltransferase: aroA (GSVR_27750).
(7) 5-O-(1-Carboxyvinyl)-3-phosphoshikimate => Chorismate. 5-O-(1-Carboxyvinyl)-3-phosphoshikimate <=> Chorismate + Orthophosphate (R01714, EC 4.2.3.5). Catalysed by chorismate synthase: aroC (GSVR_25900).

[Reaction sequence 2]
(1) Chorismate => Anthranilate. Chorismate + Ammonia <=> Anthranilate + Pyruvate + H2O (R00985, EC 4.1.3.27). Catalysed by anthranilate synthase component I: trpE (GSVR_29220); anthranilate synthase component II: trpG (GSVR_29230). Alternatively: Chorismate + L-Glutamine <=> Anthranilate + Pyruvate + L-Glutamate (R00986, EC 4.1.3.27). Catalysed by anthranilate synthase component I: trpE; anthranilate synthase component II: trpG.
(2) Anthranilate <=> N-(5-Phospho-D-ribosyl)anthranilate. N-(5-Phospho-D-ribosyl)anthranilate + Diphosphate <=> Anthranilate + 5-Phospho-alpha-D-ribose 1-diphosphate (R01073, EC 2.4.2.18). Catalysed by anthranilate phosphoribosyltransferase: trpD (GSVR_14030).
(3) N-(5-Phospho-D-ribosyl)anthranilate <=> 1-(2-Carboxyphenylamino)-1-deoxy-D-ribulose 5-phosphate (R03509, EC 5.3.1.24). Catalysed by phosphoribosylanthranilate isomerase: trpF (GSVR_12730).
(4) 1-(2-Carboxyphenylamino)-1-deoxy-D-ribulose 5-phosphate <=> Indoleglycerol phosphate. 1-(2-Carboxyphenylamino)-1-deoxy-D-ribulose 5-phosphate <=> Indoleglycerol phosphate + CO2 + H2O (R03508, EC 4.1.1.48). Catalysed by indole-3-glycerol phosphate synthase: trpC (GSVR_14020).
(5) Indoleglycerol phosphate <=> L-Tryptophan. L-Serine + Indoleglycerol phosphate <=> L-Tryptophan + D-Glyceraldehyde 3-phosphate + H2O (R02722, EC 4.2.1.20). Catalysed by tryptophan synthase alpha chain: trpA (GSVR_12930); tryptophan synthase beta chain: trpB_1 (GSVR_12710); tryptophan synthase beta chain: trpB_2 (GSVR_12740).

[Reaction sequence 3]
(1) Chorismate <=> Prephenate (R01715, EC 5.4.99.5). Catalysed by chorismate mutase: GSVR_22410; chorismate mutase / prephenate dehydratase: pheA (GSVR_27770).
(2) Prephenate => Phenylpyruvate. Prephenate <=> Phenylpyruvate + H2O + CO2 (R01373, EC 4.2.1.51). Catalysed by chorismate mutase / prephenate dehydratase: pheA.
(3) Phenylpyruvate <=> L-Phenylalanine. L-Phenylalanine + 2-Oxoglutarate <=> Phenylpyruvate + L-Glutamate (R00694, EC 2.6.1.1, 2.6.1.9). Catalysed by histidinol-phosphate aminotransferase: hisC (GSVR_07070); aspartate aminotransferase: GSVR_14550.

[Reaction sequence 4]
(1) Chorismate <=> Prephenate. Reaction R01715 (GSVR_22410, pheA), as in step 1 of reaction sequence 3.
(2) Prephenate <=> 3-(4-Hydroxyphenyl)pyruvate. Prephenate + NAD+ <=> 3-(4-Hydroxyphenyl)pyruvate + CO2 + NADH + H+ (R01728, EC 1.3.1.12). Catalysed by prephenate dehydrogenase: tyrA (GSVR_27760).
(3) 3-(4-Hydroxyphenyl)pyruvate <=> L-Tyrosine. L-Tyrosine + 2-Oxoglutarate <=> 3-(4-Hydroxyphenyl)pyruvate + L-Glutamate (R00734, EC 2.6.1.1, 2.6.1.9). Catalysed by histidinol-phosphate aminotransferase: hisC; aspartate aminotransferase: GSVR_14550.

[Further reactions]
- L-Arogenate => L-Phenylalanine. L-Arogenate <=> L-Phenylalanine + H2O + CO2 (R00691, EC 4.2.1.51). Catalysed by chorismate mutase / prephenate dehydratase: pheA.
- Indoleglycerol phosphate <=> Indole. Indoleglycerol phosphate <=> Indole + D-Glyceraldehyde 3-phosphate (R02340, EC 4.2.1.20). Catalysed by tryptophan synthase alpha chain: trpA; tryptophan synthase beta chain: trpB_1; tryptophan synthase beta chain: trpB_2.
- Indole => L-Tryptophan. L-Serine + Indole <=> L-Tryptophan + H2O (R00674, EC 4.2.1.20). Catalysed by tryptophan synthase alpha chain: trpA; tryptophan synthase beta chain: trpB_1; tryptophan synthase beta chain: trpB_2.

Name of this pathway: Phenylalanine, tyrosine and tryptophan biosynthesis - Geobacter sp. SVR
KEGG pathway gev00400
Class: Metabolism > Amino acid metabolism

[Modules complete in this genome]
- Shikimate pathway, phosphoenolpyruvate + erythrose-4P => chorismate (M00022)
- Tryptophan biosynthesis, chorismate => tryptophan (M00023)
